Genome-scale metabolic model of Aspergillus oryzae (rpazuki/Organisms-Of-Interest): Inositol phosphate metabolism
Organism: an organism or community that the file does not name
15 reactions and 14 genes.

reaction | equation | compartment | EC | gene rule | PMID
r193: Phosphatidylinositol phospholipase C | 1-phosphatidyl-1D-myo-inositols → diglycerides + 1D-myo-inositol 1,2-cyclic phosphate | cytosol | 4.6.1.13 | AO090003001009 | -
r194: Myo-inositol-phosphate synthase | alpha-D-glucose 6-phosphate → 1D-myo-inositol 3-phosphate | cytosol | 5.5.1.4 | AO090701000359 | -
r195: Inositol monophosphatase | H2O + 1D-myo-inositol 3-phosphate → myo-inositol + phosphate | cytosol | 3.1.3.25 | AO090124000088 | -
r198: Myo-inositol oxygenase | myo-inositol + oxygen → D-glucuronate | cytosol | 1.13.99.1 | AO090011000613 | -
r206: Myo-inositol 2-dehydrogenase | myo-inositol + NAD(+) → 2-keto-myo-inositol + NADH | cytosol | 1.1.1.18 | AO090011000611 | -
r207: Myo-inositol 2-dehydrogenase | myo-inositol + NAD(+) → 2-keto-myo-inositol + NADH | cytosol | 1.1.1.18 | AO090011000612 | -
r196: Inositol monophosphatase | H2O + 1D-myo-inositol 3-phosphate → myo-inositol + phosphate | cytosol | 3.1.3.25 | AO090038000262 | -
r197: Inositol monophosphatase | H2O + 1D-myo-inositol 3-phosphate → myo-inositol + phosphate | cytosol | 3.1.3.25 | AO090206000077 | -
r199: Phytase | myo-inositol hexakisphosphate → myo-inositol + 6 phosphate | cytosol | 3.1.3.8 | AO090010000202 | -
r200: Phytase | myo-inositol hexakisphosphate → myo-inositol + 6 phosphate | cytosol | 3.1.3.8 | AO090023000692 | -
r201: Phytase | myo-inositol hexakisphosphate → myo-inositol + 6 phosphate | cytosol | 3.1.3.8 | AO090023000448 | -
r202: Phytase | myo-inositol hexakisphosphate → myo-inositol + 6 phosphate | cytosol | 3.1.3.8 | AO090023000481 | -
r203: Phosphoinositide phosphatase | 1-phosphatidyl-1D-myo-inositol 4,5-bisphosphates + H2O → phosphate + 1-phosphatidyl-1D-myo-inositol 4-phosphates | cytosol | 3.1.3.36 | AO090023000764 | -
r204: Inositol polyphosphate phosphatase | H2O + 1D-myo-inositol 1,4,5-trisphosphate → 1D-myo-inositol 1,4-bisphosphate + phosphate | cytosol | 3.1.3.56 | AO090102000272 | -
r205: Inositol-1,4-bisphosphate 1-phosphatase | H2O + 1D-myo-inositol 1,4-bisphosphate → myo-inositol + phosphate | cytosol | 3.1.3.57 | - | -